AGORA2 Escherichia coli KTE182: Tyrosine metabolism
Organism: Escherichia coli KTE182
8 reactions and 19 genes.

reaction | equation | compartment | EC | gene rule | PMID
34DHOXPEGOX: 3, 4-Dihydroxyphenylethyleneglycol:NAD+ Oxidoreductase | 3,4-Dihydroxymandelaldehyde + proton + Nicotinamide adenine dinucleotide - reduced ⇌ 3,4-Dihydroxyphenylethyleneglycol + Nicotinamide adenine dinucleotide | cytosol | 1.1.1.1 | A13A_RS18290 or A13A_RS00915 or A13A_RS16795 or WP_001350789.1 or WP_000135343.1 or A13A_RS21895 or A13A_RS14110 or WP_001058819.1 or A13A_RS12740 or WP_001538461.1 | -
L_AROND: Arogenate dehydrogenase (NAD+) | L-Arogenate + Nicotinamide adenine dinucleotide ⇌ Carbon dioxide + Nicotinamide adenine dinucleotide - reduced + L-tyrosine | cytosol | 1.3.1.43 | 1181728.3.2858_10_23.peg | -
2IMZS: 2-iminoacetate synthase | S-Adenosyl-L-methionine + Nicotinamide adenine dinucleotide phosphate - reduced + L-tyrosine ⇌ 5-Deoxyadenosine + proton + Iminoglycine + L-methionine + Nicotinamide adenine dinucleotide phosphate + p-Cresol | cytosol | - | 1181728.3.4562.peg | -
TYRTA: Tyrosine Transaminase | 2-Oxoglutarate + L-tyrosine ⇌ 3-(4-hydroxyphenyl)pyruvate + L-glutamate | cytosol | 2.6.1.1, 2.6.1.5, 2.6.1.57, 2.6.1.9 | 1181728.3.2179_20.peg or 1181728.3.2896_21.peg or 1181728.3.4663_16.peg or 1181728.3.889_21.peg | -
34HPPORdc: 4-Hydroxyphenylpyruvate:oxygen oxidoreductase (decarboxylating) | 2 3-(4-hydroxyphenyl)pyruvate + O2 → 2 4-hydroxyphenylacetate + 2 Carbon dioxide | cytosol | - | WP_000815372.1 | -
MPTI: 3-Maleylpyruvate cis-trans-isomerase | Maleylpyruvate ⇌ 3-Fumarylpyruvate | cytosol | - | WP_000861334.1 | -
PPND: prephenate dehydrogenase | Nicotinamide adenine dinucleotide + Prephenate → 3-(4-hydroxyphenyl)pyruvate + Carbon dioxide + Nicotinamide adenine dinucleotide - reduced | cytosol | 1.3.1.12 | 1181728.3.2858_10_23.peg | -
PPND2: PrephenateNADP+ oxidoreductase(decarboxylating) | Nicotinamide adenine dinucleotide phosphate + Prephenate → 3-(4-hydroxyphenyl)pyruvate + Carbon dioxide + Nicotinamide adenine dinucleotide phosphate - reduced | cytosol | 1.3.1.13 | A13A_RS06400 | -